Nucleotide Salvage Pathway in Escherichia coli (genome 562.34018)
Subsystem of BiGGr 562_34018, a genome-scale metabolic model of Escherichia coli (genome 562.34018). It holds 128 reactions and 83 genes.
The model file names no subsystems; reactions are grouped by the subsystem or pathway that their identifiers have in BiGG, VMH, KEGG or MetaCyc, so a group may be only a fragment of its pathway.

1. Ap5A hydrolase (AP5AH), EC 3.6.1.61
   P(1),P(5)-bis(5'-adenosyl) pentaphosphate(5-) + H2O -> ADP(3-) + ATP(4-) + 2 hydron  (cytosol)
   Genes: NCNIDKKO_01592

2. nucleoside-diphosphate kinase (ATP:dGDP) (NDPK5), EC 2.7.4.6
   ATP(4-) + dGDP(3-) <-> ADP(3-) + dGTP(4-)  (cytosol)
   Genes: NCNIDKKO_02098 or NCNIDKKO_04677

3. nucleoside-diphosphate kinase (ATP:dUDP) (NDPK6), EC 2.7.4.6
   ATP(4-) + dUDP(3-) <-> ADP(3-) + dUTP(4-)  (cytosol)
   Genes: NCNIDKKO_02098 or NCNIDKKO_04677

4. nucleoside-diphosphate kinase (ATP:dADP) (NDPK8), EC 2.7.4.6
   ATP(4-) + dADP(3-) <-> ADP(3-) + dATP(4-)  (cytosol)
   Genes: NCNIDKKO_02098 or NCNIDKKO_04677

5. adentylate kinase (ITP) (ADK4)
   adenosine 5'-monophosphate(2-) + ITP(4-) <-> ADP(3-) + IDP(3-)  (cytosol)
   Genes: NCNIDKKO_02098

6. UMP kinase (UMPK), EC 2.7.4.14, 2.7.4.22, 2.7.4.4
   ATP(4-) + uridine 5'-monophosphate(2-) <-> ADP(3-) + UDP(3-)  (cytosol)
   Genes: NCNIDKKO_02568 or NCNIDKKO_01737

7. nucleoside-diphosphate kinase (ATP:dCDP) (NDPK7), EC 2.7.4.6
   ATP(4-) + dCDP(3-) <-> ADP(3-) + dCTP(4-)  (cytosol)
   Genes: NCNIDKKO_02098 or NCNIDKKO_04677

8. adenylate kinase (ADK1), EC 2.7.4.3
   adenosine 5'-monophosphate(2-) + ATP(4-) <-> 2 ADP(3-)  (cytosol)
   Genes: NCNIDKKO_02098

9. nucleoside-diphosphate kinase (ATP:UDP) (NDPK2), EC 2.7.4.6
   ATP(4-) + UDP(3-) <-> ADP(3-) + UTP(4-)  (cytosol)
   Genes: NCNIDKKO_02098 or NCNIDKKO_04677

10. nucleoside-diphosphate kinase (ATP:CDP) (NDPK3), EC 2.7.4.6
   ATP(4-) + CDP(3-) <-> ADP(3-) + CTP(4-)  (cytosol)
   Genes: NCNIDKKO_04677 or NCNIDKKO_02098

11. nucleoside-diphosphate kinase (ATP:dTDP) (NDPK4), EC 2.7.4.6
   ATP(4-) + dTDP(3-) <-> ADP(3-) + dTTP(4-)  (cytosol)
   Genes: NCNIDKKO_02098 or NCNIDKKO_04677

12. deoxyguanylate kinase (dGMP:ATP) (DGK1), EC 2.7.4.12, 2.7.4.13, 2.7.4.8
   ATP(4-) + 2'-deoxyguanosine 5'-monophosphate(2-) <-> ADP(3-) + dGDP(3-)  (cytosol)
   Genes: NCNIDKKO_00065

13. dTMP kinase (DTMPK), EC 2.7.4.12, 2.7.4.13, 2.7.4.9
   ATP(4-) + dTMP(2-) <-> ADP(3-) + dTDP(3-)  (cytosol)
   Genes: NCNIDKKO_02913

14. nucleoside-diphosphate kinase (ATP:GDP) (NDPK1), EC 2.7.4.6
   ATP(4-) + GDP(3-) <-> ADP(3-) + GTP(4-)  (cytosol)
   Genes: NCNIDKKO_02098 or NCNIDKKO_04677

15. adentylate kinase (GTP) (ADK3), EC 2.7.4.10, 2.7.4.4
   adenosine 5'-monophosphate(2-) + GTP(4-) <-> ADP(3-) + GDP(3-)  (cytosol)
   Genes: NCNIDKKO_02098

16. cytidylate kinase (CMP) (CYTK1), EC 2.7.4.14, 2.7.4.25
   ATP(4-) + cytidine 5'-monophosphate(2-) <-> ADP(3-) + CDP(3-)  (cytosol)
   Genes: NCNIDKKO_02568

17. cytidylate kinase (dCMP) (CYTK2), EC 2.7.4.13, 2.7.4.14, 2.7.4.25
   ATP(4-) + 2'-deoxycytosine 5'-monophosphate(2-) <-> ADP(3-) + dCDP(3-)  (cytosol)
   Genes: NCNIDKKO_02568

18. guanylate kinase (GMP:ATP) (GK1), EC 2.7.4.8
   ATP(4-) + guanosine 5'-monophosphate(2-) <-> ADP(3-) + GDP(3-)  (cytosol)
   Genes: NCNIDKKO_00065

19. deoxyadenylate kinase (DADK), EC 2.7.4.11, 2.7.4.13, 2.7.4.3
   ATP(4-) + 2'-deoxyadenosine 5'-monophosphate(2-) <-> ADP(3-) + dADP(3-)  (cytosol)
   Genes: NCNIDKKO_02098

20. nucleoside-diphosphatase (GDP) (NDP3), EC 3.6.1.42, 3.6.1.5, 3.6.1.6
   GDP(3-) + H2O -> guanosine 5'-monophosphate(2-) + hydron + phosphate  (cytosol)
   Genes: NCNIDKKO_02951 or NCNIDKKO_00099

21. 5'-nucleotidase (GMP) (NTD9), EC 3.1.3.5
   guanosine 5'-monophosphate(2-) + H2O -> guanosine + phosphate  (cytosol)
   Genes: NCNIDKKO_04913 or NCNIDKKO_00391 or NCNIDKKO_02286

22. purine-nucleoside phosphorylase (Guanosine) (PUNP3), EC 2.4.2.1, 2.4.2.15
   guanosine + phosphate <-> guanine + alpha-D-ribose 1-phosphate(2-)  (cytosol)
   Genes: NCNIDKKO_04553 or NCNIDKKO_01511

23. guanine phosphoribosyltransferase (GUAPRT), EC 2.4.2.22, 2.4.2.7, 2.4.2.8
   guanine + 5-O-phosphonato-alpha-D-ribofuranosyl diphosphate(5-) -> guanosine 5'-monophosphate(2-) + diphosphate(3-)  (cytosol)
   Genes: NCNIDKKO_01680 or NCNIDKKO_01840

24. nicotinate-nucleotide adenylyltransferase (NNATr), EC 2.7.7.1, 2.7.7.18
   ATP(4-) + hydron + nicotinate D-ribonucleotide(2-) <-> deamido-NAD(2-) + diphosphate(3-)  (cytosol)
   Genes: NCNIDKKO_02259

25. purine-nucleoside phosphorylase (Deoxyguanosine) (PUNP4), EC 2.4.2.1, 2.4.2.4
   2'-deoxyguanosine + phosphate <-> 2-deoxy-alpha-D-ribose 1-phosphate(2-) + guanine  (cytosol)
   Genes: NCNIDKKO_04553 or NCNIDKKO_01511

26. thymidine phosphorylase (TMDPP), EC 2.4.2.2, 2.4.2.4
   phosphate + thymidine <-> 2-deoxy-alpha-D-ribose 1-phosphate(2-) + thymine  (cytosol)
   Genes: NCNIDKKO_01509

27. purine-nucleoside phosphorylase (Deoxyinosine) (PUNP6), EC 2.4.2.1, 2.4.2.4
   2'-deoxyinosine + phosphate <-> 2-deoxy-alpha-D-ribose 1-phosphate(2-) + hypoxanthine  (cytosol)
   Genes: NCNIDKKO_01511 or NCNIDKKO_04553

28. hypoxanthine phosphoribosyltransferase (Hypoxanthine) (HXPRT), EC 2.4.2.8
   hypoxanthine + 5-O-phosphonato-alpha-D-ribofuranosyl diphosphate(5-) -> IMP(2-) + diphosphate(3-)  (cytosol)
   Genes: NCNIDKKO_01840 or NCNIDKKO_01680

29. 5'-nucleotidase (IMP) (NTD11), EC 3.1.3.5, 3.1.3.99
   H2O + IMP(2-) -> inosine + phosphate  (cytosol)
   Genes: NCNIDKKO_04913 or NCNIDKKO_00391

30. purine-nucleoside phosphorylase (Inosine) (PUNP5), EC 2.4.2.1, 2.4.2.15
   inosine + phosphate <-> hypoxanthine + alpha-D-ribose 1-phosphate(2-)  (cytosol)
   Genes: NCNIDKKO_04553 or NCNIDKKO_01511

31. hypoxanthine dehydrogenase (HXAND), EC 1.17.1.4
   H2O + hypoxanthine + NAD(1-) -> hydron + NADH(2-) + 7H-xanthine  (cytosol)
   Genes: NCNIDKKO_05106 and NCNIDKKO_05107 and NCNIDKKO_05108

32. Adenosine deaminase (ADA), EC 3.5.4.4
   adenosine + H2O + hydron -> inosine + ammonium  (cytosol)
   Genes: NCNIDKKO_03480

33. insosine kinase (INSK), EC 2.7.1.73
   ATP(4-) + inosine -> ADP(3-) + hydron + IMP(2-)  (cytosol)
   Genes: NCNIDKKO_02101

34. Deoxyadenosine deaminase (DADA), EC 3.5.4.4
   2'-deoxyadenosine + H2O + hydron -> 2'-deoxyinosine + ammonium  (cytosol)
   Genes: NCNIDKKO_03480

35. adenine deaminase (ADD), EC 3.5.4.2
   adenine + H2O + hydron -> hypoxanthine + ammonium  (cytosol)
   Genes: NCNIDKKO_00034

36. cytidine deaminase (CYTD), EC 3.5.4.5
   cytidine + H2O + hydron -> ammonium + uridine  (cytosol)
   Genes: NCNIDKKO_04244

37. pyrimidine-nucleoside phosphorylase (uracil) (PYNP2r), EC 2.4.2.2, 2.4.2.3
   phosphate + uridine <-> alpha-D-ribose 1-phosphate(2-) + uracil  (cytosol)
   Genes: NCNIDKKO_05771

38. purine-nucleoside phosphorylase (Adenosine) (PUNP1), EC 2.4.2.1
   adenosine + phosphate <-> adenine + alpha-D-ribose 1-phosphate(2-)  (cytosol)
   Genes: NCNIDKKO_01511

39. adenine phosphoribosyltransferase (ADPT), EC 2.4.2.7, 2.4.2.8
   adenine + 5-O-phosphonato-alpha-D-ribofuranosyl diphosphate(5-) -> adenosine 5'-monophosphate(2-) + diphosphate(3-)  (cytosol)
   Genes: NCNIDKKO_02093

40. 5'-nucleotidase (AMP) (NTD7), EC 3.1.3.5
   adenosine 5'-monophosphate(2-) + H2O -> adenosine + phosphate  (cytosol)
   Genes: NCNIDKKO_04913 or NCNIDKKO_00391 or NCNIDKKO_02286

41. adenosine kinase (ADNK1), EC 2.7.1.20, 2.7.1.74
   adenosine + ATP(4-) -> ADP(3-) + adenosine 5'-monophosphate(2-) + hydron  (cytosol)
   Genes: NCNIDKKO_02098

42. AMP nucleosidase (AMPN), EC 3.2.2.4
   adenosine 5'-monophosphate(2-) + H2O -> adenine + D-ribofuranose 5-phosphate(2-)  (cytosol)
   Genes: NCNIDKKO_03950

43. deoxycytidine deaminase (DCYTD), EC 3.5.4.5
   2'-deoxycytidine + H2O + hydron -> 2'-deoxyuridine + ammonium  (cytosol)
   Genes: NCNIDKKO_04244

44. deoxyuridine kinase (ATP:Deoxyuridine) (DURIK1), EC 2.7.1.145, 2.7.1.21
   ATP(4-) + 2'-deoxyuridine -> ADP(3-) + dUMP(2-) + hydron  (cytosol)
   Genes: NCNIDKKO_03128

45. thymidylate synthase (TMDS), EC 2.1.1.45
   dUMP(2-) + (6R)-5,10-methylenetetrahydrofolate(2-) -> dihydrofolate(2-) + dTMP(2-)  (cytosol)
   Genes: NCNIDKKO_05057

46. 5'-nucleotidase (dTMP) (NTD5), EC 3.1.3.35, 3.1.3.5, 3.1.3.89
   dTMP(2-) + H2O -> phosphate + thymidine  (cytosol)
   Genes: NCNIDKKO_04913 or NCNIDKKO_01500 or NCNIDKKO_04425

47. thymidine kinase (ATP:thymidine) (TMDK1), EC 2.7.1.145, 2.7.1.21
   ATP(4-) + thymidine -> ADP(3-) + dTMP(2-) + hydron  (cytosol)
   Genes: NCNIDKKO_03128

48. dCTP deaminase (DCTPD), EC 3.5.4.13
   dCTP(4-) + H2O + hydron -> dUTP(4-) + ammonium  (cytosol)
   Genes: NCNIDKKO_04147

49. dUTP diphosphatase (DUTPDP), EC 3.6.1.-, 3.6.1.23, 3.6.1.9
   dUTP(4-) + H2O -> dUMP(2-) + hydron + diphosphate(3-)  (cytosol)
   Genes: NCNIDKKO_00074 or NCNIDKKO_04378

50. 5'-nucleotidase (dUMP) (NTD1), EC 3.1.3.5, 3.1.3.89
   dUMP(2-) + H2O -> 2'-deoxyuridine + phosphate  (cytosol)
   Genes: NCNIDKKO_04913 or NCNIDKKO_01500 or NCNIDKKO_04425

51. Cytosine deaminase (CSND), EC 3.5.4.1
   cytosine + H2O + hydron -> ammonium + uracil  (cytosol)
   Genes: NCNIDKKO_01951

52. uracil phosphoribosyltransferase (UPPRT), EC 2.4.2.9
   5-O-phosphonato-alpha-D-ribofuranosyl diphosphate(5-) + uracil -> diphosphate(3-) + uridine 5'-monophosphate(2-)  (cytosol)
   Genes: NCNIDKKO_04640

53. 5'-nucleotidase (UMP) (NTD2), EC 3.1.3.5
   H2O + uridine 5'-monophosphate(2-) -> phosphate + uridine  (cytosol)
   Genes: NCNIDKKO_04913 or NCNIDKKO_01500 or NCNIDKKO_02286

54. uridine kinase (GTP:Uridine) (URIK2), EC 2.7.1.48
   GTP(4-) + uridine -> GDP(3-) + hydron + uridine 5'-monophosphate(2-)  (cytosol)
   Genes: NCNIDKKO_04148

55. Pyruvate Kinase (Anaerobic, GTP forming) (PYK3), EC 2.7.1.40
   GDP(3-) + hydron + phosphonatoenolpyruvate -> GTP(4-) + pyruvate  (cytosol)
   Genes: NCNIDKKO_03742

56. Nucleoside triphosphate tripolyhydrolase (NTPTP2)
   GTP(4-) + H2O -> guanosine + triphosphate(4-)  (cytosol)
   Genes: NCNIDKKO_01728

57. guanosine kinase (GSNK), EC 2.7.1.73
   ATP(4-) + guanosine -> ADP(3-) + guanosine 5'-monophosphate(2-) + hydron  (cytosol)
   Genes: NCNIDKKO_02101

58. dihydrouracil dehydrogenase (NAD) (DURADx), EC 1.3.1.1
   5,6-dihydrouracil + NAD(1-) <-> hydron + NADH(2-) + uracil  (cytosol)
   Genes: NCNIDKKO_04248 and NCNIDKKO_04247

59. 3-aminoacrylate hydrolase (3AMACHYD), EC 3.5.1.-
   (Z)-3-aminoacrylate + H2O + hydron -> 3-oxopropanoate + ammonium  (cytosol)
   Genes: NCNIDKKO_02666

60. malonic semialdehyde reductase (MSAR), EC 1.1.1.-, 1.1.1.298
   hydron + 3-oxopropanoate + NADPH(4-) -> 3-hydroxypropionate + NADP(3-)  (cytosol)
   Genes: NCNIDKKO_02665 or NCNIDKKO_03416

61. Pyruvate Kinase (Anaerobic, CTP forming) (PYK4), EC 2.7.1.40
   CDP(3-) + hydron + phosphonatoenolpyruvate -> CTP(4-) + pyruvate  (cytosol)
   Genes: NCNIDKKO_03742

62. Nucleoside triphosphate pyrophosphorylase (ctp) (NTPP4), EC 3.6.1.65, 3.6.1.8, 3.6.1.9
   CTP(4-) + H2O -> cytidine 5'-monophosphate(2-) + hydron + diphosphate(3-)  (cytosol)
   Genes: NCNIDKKO_03636 or NCNIDKKO_04952

63. 5'-nucleotidase (CMP) (NTD4), EC 3.1.3.5, 3.1.3.91
   cytidine 5'-monophosphate(2-) + H2O -> cytidine + phosphate  (cytosol)
   Genes: NCNIDKKO_04913 or NCNIDKKO_02286

64. cytidine kinase (ATP) (CYTDK1), EC 2.7.1.213, 2.7.1.48
   ATP(4-) + cytidine -> ADP(3-) + cytidine 5'-monophosphate(2-) + hydron  (cytosol)
   Genes: NCNIDKKO_04148

65. CMP nucleosidase (CMPN), EC 3.2.2.10
   cytidine 5'-monophosphate(2-) + H2O -> cytosine + D-ribofuranose 5-phosphate(2-)  (cytosol)

66. Ap4A synthetase (AP4AS), EC 2.7.7
   2 ATP(4-) + hydron -> P(1),P(4)-bis(5'-adenosyl) tetraphosphate(4-) + diphosphate(3-)  (cytosol)
   Genes: NCNIDKKO_05380

67. Ap4A hydrolase (AP4AH), EC 3.6.1.41
   P(1),P(4)-bis(5'-adenosyl) tetraphosphate(4-) + H2O -> 2 ADP(3-) + 2 hydron  (cytosol)
   Genes: NCNIDKKO_01592

68. Pyruvate Kinase (Anaerobic, UTP forming) (PYK2), EC 2.7.1.40
   hydron + phosphonatoenolpyruvate + UDP(3-) -> pyruvate + UTP(4-)  (cytosol)
   Genes: NCNIDKKO_03742

69. Nucleoside triphosphate pyrophosphorylase (utp) (NTPP8), EC 3.6.1.8, 3.6.1.9
   H2O + UTP(4-) -> hydron + diphosphate(3-) + uridine 5'-monophosphate(2-)  (cytosol)
   Genes: NCNIDKKO_04952 or NCNIDKKO_00572

70. Pyruvate Kinase (Anaerobic, dTTP forming) (PYK6)
   dTDP(3-) + hydron + phosphonatoenolpyruvate -> dTTP(4-) + pyruvate  (cytosol)
   Genes: NCNIDKKO_03742

71. Nucleoside triphosphate pyrophosphorylase (dttp) (NTPP7), EC 3.6.1.19, 3.6.1.9
   dTTP(4-) + H2O -> dTMP(2-) + hydron + diphosphate(3-)  (cytosol)
   Genes: NCNIDKKO_04952 or NCNIDKKO_04378 or NCNIDKKO_00572

72. pyrimidine oxygenase (PYROX)
   hydron + NADH(2-) + dioxygen + uracil -> NAD(1-) + ureidoperacrylic acid  (cytosol)
   Genes: NCNIDKKO_02664 and NCNIDKKO_02669

73. xanthine dehydrogenase (XAND), EC 1.17.1.4
   H2O + NAD(1-) + 7H-xanthine -> hydron + NADH(2-) + 7H-purine-2,6,8-triol  (cytosol)
   Genes: NCNIDKKO_05106 and NCNIDKKO_05107 and NCNIDKKO_05108

74. dATP amine hydrolysis (spontaneous) (DATPHs)
   dATP(4-) + H2O + hydron -> dITP(4-) + ammonium  (cytosol)
   Genes: none (spontaneous)

75. Nucleoside triphosphate pyrophosphorylase (ditp) (NTPP10), EC 3.6.1.-, 3.6.1.66
   dITP(4-) + H2O -> 2'-deoxyinosine 5'-phosphate(2-) + hydron + diphosphate(3-)  (cytosol)
   Genes: NCNIDKKO_05215

76. 5'-nucleotidase (dIMP) (NTD12)
   2'-deoxyinosine 5'-phosphate(2-) + H2O -> 2'-deoxyinosine + phosphate  (cytosol)
   Genes: NCNIDKKO_04913 or NCNIDKKO_04425 or NCNIDKKO_00391

77. ATP amine hydrolysis (spontaneous) (ATPHs), EC 3.5.4.17, 3.5.4.18
   ATP(4-) + H2O + hydron -> ITP(4-) + ammonium  (cytosol)
   Genes: none (spontaneous)

78. nucleoside-triphosphatase (ITP) (NTP10), EC 3.6.1, 3.6.1.5
   H2O + ITP(4-) -> hydron + IDP(3-) + phosphate  (cytosol)
   Genes: NCNIDKKO_01203 or NCNIDKKO_01523

79. GTP amine hydrolysis (spontaneous) (GTPHs)
   GTP(4-) + H2O + hydron -> ammonium + XTP(4-)  (cytosol)
   Genes: none (spontaneous)

80. nucleoside-triphosphatase (XTP) (NTP12), EC 3.6.1
   H2O + XTP(4-) -> hydron + phosphate + XDP(3-)  (cytosol)
   Genes: NCNIDKKO_01523

81. carbamate deaminase (CBMD), EC 3.5.1.110, 4.2.1.104
   carbamate + 2 hydron -> CO2 + ammonium  (cytosol)
   Genes: none (spontaneous)

82. nucleoside-triphosphatase (dITP) (NTP11)
   dITP(4-) + H2O -> 2'-deoxyinosine 5'-diphosphate(3-) + hydron + phosphate  (cytosol)
   Genes: NCNIDKKO_01523

83. peroxyaminoacrylate reductase (POAACR)
   NADH(2-) + (Z)-3-aminoperacrylic acid -> (Z)-3-aminoacrylate + H2O + NAD(1-)  (cytosol)
   Genes: NCNIDKKO_02667

84. peroxyureidoacrylate hydrolase (URACPAH), EC 3.5.1.110
   H2O + ureidoperacrylic acid -> carbamate + hydron + (Z)-3-aminoperacrylic acid  (cytosol)
   Genes: NCNIDKKO_02668

85. nucleoside-triphosphatase (CTP) (NTP5), EC 3.6.1.15, 3.6.1.5
   CTP(4-) + H2O -> CDP(3-) + hydron + phosphate  (cytosol)
   Genes: NCNIDKKO_01203

86. nucleoside-diphosphatase (CDP) (CDPPH), EC 3.6.1.5, 3.6.1.6
   CDP(3-) + H2O -> cytidine 5'-monophosphate(2-) + hydron + phosphate  (cytosol)
   Genes: NCNIDKKO_00099

87. nucleoside-triphosphatase (GTP) (NTP3), EC 3.6.1.15, 3.6.1.5, 3.6.5.1
   GTP(4-) + H2O -> GDP(3-) + hydron + phosphate  (cytosol)
   Genes: NCNIDKKO_01203 or NCNIDKKO_01473 or NCNIDKKO_04880 or NCNIDKKO_04283 or NCNIDKKO_00129 or NCNIDKKO_01218

88. diguanylate cyclase (DGUNC)
   2 GTP(4-) -> c-di-GMP(2-) + 2 diphosphate(3-)  (cytosol)
   Genes: NCNIDKKO_03254 or NCNIDKKO_03676 or NCNIDKKO_03414 or NCNIDKKO_02682 or (NCNIDKKO_04149 and NCNIDKKO_04150 and NCNIDKKO_04151 and NCNIDKKO_01986 and NCNIDKKO_03864)

89. purine-nucleoside phosphorylase (Xanthosine) (PUNP7), EC 2.4.2.-, 2.4.2.1
   phosphate + xanthosine <-> alpha-D-ribose 1-phosphate(2-) + 7H-xanthine  (cytosol)
   Genes: NCNIDKKO_04553

90. xanthine phosphoribosyltransferase (XPPT), EC 2.4.2.22, 2.4.2.8
   5-O-phosphonato-alpha-D-ribofuranosyl diphosphate(5-) + 7H-xanthine -> diphosphate(3-) + 5'-xanthylate(2-)  (cytosol)
   Genes: NCNIDKKO_01840

91. 5'-nucleotidase (XMP) (NTD10), EC 3.1.3.5
   H2O + 5'-xanthylate(2-) -> phosphate + xanthosine  (cytosol)
   Genes: NCNIDKKO_04913

92. Xanthosine hydrolase (XTSNH), EC 3.2.2.1
   H2O + xanthosine -> D-ribofuranose + 7H-xanthine  (cytosol)
   Genes: NCNIDKKO_01562

93. Inosine hydrolase (INSH), EC 3.2.2.1, 3.2.2.2, 3.2.2.8
   H2O + inosine -> hypoxanthine + D-ribofuranose  (cytosol)
   Genes: NCNIDKKO_01562

94. Nucleoside triphosphate pyrophosphorylase (dctp) (NTPP3), EC 3.6.1.12, 3.6.1.65, 3.6.1.9
   dCTP(4-) + H2O -> 2'-deoxycytosine 5'-monophosphate(2-) + hydron + diphosphate(3-)  (cytosol)
   Genes: NCNIDKKO_04378 or NCNIDKKO_04952 or NCNIDKKO_03636

95. 5'-nucleotidase (dCMP) (NTD3), EC 3.1.3.5, 3.1.3.89
   2'-deoxycytosine 5'-monophosphate(2-) + H2O -> 2'-deoxycytidine + phosphate  (cytosol)
   Genes: NCNIDKKO_04913 or NCNIDKKO_04425

96. nucleoside-diphosphatase (UDP) (NDP7), EC 3.1.3.2, 3.6.1.5, 3.6.1.6
   H2O + UDP(3-) -> hydron + phosphate + uridine 5'-monophosphate(2-)  (cytosol)
   Genes: NCNIDKKO_00099

97. Nucleoside triphosphate pyrophosphorylase (datp) (NTPP5), EC 3.6.1.19, 3.6.1.9
   dATP(4-) + H2O -> 2'-deoxyadenosine 5'-monophosphate(2-) + hydron + diphosphate(3-)  (cytosol)
   Genes: NCNIDKKO_03756 or NCNIDKKO_04952

98. 5'-nucleotidase (dAMP) (NTD6), EC 3.1.3.5, 3.1.3.89
   2'-deoxyadenosine 5'-monophosphate(2-) + H2O -> 2'-deoxyadenosine + phosphate  (cytosol)
   Genes: NCNIDKKO_04913 or NCNIDKKO_04425

99. Nucleoside triphosphate pyrophosphorylase (dgtp) (NTPP1), EC 3.6.1.-, 3.6.1.19, 3.6.1.9
   dGTP(4-) + H2O -> 2'-deoxyguanosine 5'-monophosphate(2-) + hydron + diphosphate(3-)  (cytosol)
   Genes: NCNIDKKO_01650 or NCNIDKKO_04952

100. 5'-nucleotidase (dGMP) (NTD8), EC 3.1.3.5, 3.1.3.89
   2'-deoxyguanosine 5'-monophosphate(2-) + H2O -> 2'-deoxyguanosine + phosphate  (cytosol)
   Genes: NCNIDKKO_04913 or NCNIDKKO_04425 or NCNIDKKO_00391

101. Nucleoside triphosphate tripolyhydrolase (NTPTP1), EC 3.1.5.1
   dGTP(4-) + H2O -> 2'-deoxyguanosine + triphosphate(4-)  (cytosol)
   Genes: NCNIDKKO_01728

102. Nucleoside triphosphate pyrophosphorylase (atp) (NTPP6), EC 3.6.1.8, 3.6.1.9
   ATP(4-) + H2O -> adenosine 5'-monophosphate(2-) + hydron + diphosphate(3-)  (cytosol)
   Genes: NCNIDKKO_04952 or NCNIDKKO_02562

103. adenylate cyclase (ADNCYC), EC 4.6.1.1
   ATP(4-) -> 3',5'-cyclic AMP(1-) + diphosphate(3-)  (cytosol)
   Genes: NCNIDKKO_05819

104. 3',5'-cyclic-nucleotide phosphodiesterase (PDE1), EC 3.1.4.17, 3.1.4.53
   3',5'-cyclic AMP(1-) + H2O -> adenosine 5'-monophosphate(2-) + hydron  (cytosol)
   Genes: NCNIDKKO_03357 or NCNIDKKO_00804

105. Gp4G hydrolase (GP4GH)
   P(1),P(4)-bis(5'-guanosyl) tetraphosphate(4-) + H2O -> 2 GDP(3-) + 2 hydron  (cytosol)
   Genes: NCNIDKKO_01592

106. nucleoside-triphosphatase (GTP) (periplasm) (NTP3pp), EC 3.6.1.15, 3.6.1.5, 3.6.5.1
   GTP(4-) + H2O -> GDP(3-) + hydron + phosphate  (periplasm)
   Genes: NCNIDKKO_02641

107. 5'-nucleotidase (dGMP) (NTD8pp), EC 3.1.3.5, 3.1.3.89
   2'-deoxyguanosine 5'-monophosphate(2-) + H2O -> 2'-deoxyguanosine + phosphate  (periplasm)
   Genes: NCNIDKKO_05474 or NCNIDKKO_02106

108. 2',3'-cyclic-nucleotide phosphodiesterase (UMP) (periplasm) (23PDE2pp), EC 3.1.4.16
   2',3'-cyclic UMP(1-) + H2O -> 3'-UMP(2-) + hydron  (periplasm)
   Genes: NCNIDKKO_01273

109. 3'-nucleotidase (UMP) (periplasm) (3NTD2pp), EC 3.1.3.6
   3'-UMP(2-) + H2O -> phosphate + uridine  (periplasm)
   Genes: NCNIDKKO_01273 or NCNIDKKO_01983

110. 2',3'-cyclic-nucleotide phosphodiesterase (CMP) (periplasm) (23PDE4pp), EC 3.1.4.16
   2',3'-cyclic CMP(1-) + H2O -> 3'-CMP(2-) + hydron  (periplasm)
   Genes: NCNIDKKO_01273

111. 3'-nucleotidase (CMP) (periplasm) (3NTD4pp), EC 3.1.3.6
   3'-CMP(2-) + H2O -> cytidine + phosphate  (periplasm)
   Genes: NCNIDKKO_01273 or NCNIDKKO_01983 or NCNIDKKO_01983

112. 2',3'-cyclic-nucleotide phosphodiesterase (GMP) (periplasm) (23PDE9pp), EC 3.1.4.16
   2',3'-cyclic GMP(1-) + H2O -> guanosine 3'-monophosphate(2-) + hydron  (periplasm)
   Genes: NCNIDKKO_01273

113. 3'-nucleotidase (GMP) (periplasm) (3NTD9pp), EC 3.1.3.6
   guanosine 3'-monophosphate(2-) + H2O -> guanosine + phosphate  (periplasm)
   Genes: NCNIDKKO_01273 or NCNIDKKO_01983

114. 5'-nucleotidase (XMP) (NTD10pp), EC 3.1.3.5
   H2O + 5'-xanthylate(2-) -> phosphate + xanthosine  (periplasm)
   Genes: NCNIDKKO_05474 or NCNIDKKO_02106

115. 5'-nucleotidase (dUMP) (NTD1pp), EC 3.1.3.5, 3.1.3.89
   dUMP(2-) + H2O -> 2'-deoxyuridine + phosphate  (periplasm)
   Genes: NCNIDKKO_02106 or NCNIDKKO_05474

116. 5'-nucleotidase (UMP) (NTD2pp), EC 3.1.3.5
   H2O + uridine 5'-monophosphate(2-) -> phosphate + uridine  (periplasm)
   Genes: NCNIDKKO_05474 or NCNIDKKO_02106 or NCNIDKKO_01983

117. 5'-nucleotidase (dCMP) (NTD3pp), EC 3.1.3.5, 3.1.3.89
   2'-deoxycytosine 5'-monophosphate(2-) + H2O -> 2'-deoxycytidine + phosphate  (periplasm)
   Genes: NCNIDKKO_02106 or NCNIDKKO_05474

118. 5'-nucleotidase (CMP) (NTD4pp), EC 3.1.3.5, 3.1.3.91
   cytidine 5'-monophosphate(2-) + H2O -> cytidine + phosphate  (periplasm)
   Genes: NCNIDKKO_02106 or NCNIDKKO_05474 or NCNIDKKO_01983

119. 5'-nucleotidase (dTMP) (NTD5pp), EC 3.1.3.35, 3.1.3.5, 3.1.3.89
   dTMP(2-) + H2O -> phosphate + thymidine  (periplasm)
   Genes: NCNIDKKO_05474 or NCNIDKKO_02106

120. 5'-nucleotidase (dAMP) (NTD6pp), EC 3.1.3.5, 3.1.3.89
   2'-deoxyadenosine 5'-monophosphate(2-) + H2O -> 2'-deoxyadenosine + phosphate  (periplasm)
   Genes: NCNIDKKO_02106 or NCNIDKKO_05474

121. 5'-nucleotidase (AMP) (NTD7pp), EC 3.1.3.5
   adenosine 5'-monophosphate(2-) + H2O -> adenosine + phosphate  (periplasm)
   Genes: NCNIDKKO_02106 or NCNIDKKO_05474 or NCNIDKKO_01983

122. 5'-nucleotidase (GMP) (NTD9pp), EC 3.1.3.5
   guanosine 5'-monophosphate(2-) + H2O -> guanosine + phosphate  (periplasm)
   Genes: NCNIDKKO_02106 or NCNIDKKO_05474 or NCNIDKKO_01983

123. 5'-nucleotidase (dIMP) (periplasm) (NTD12pp)
   2'-deoxyinosine 5'-phosphate(2-) + H2O -> 2'-deoxyinosine + phosphate  (periplasm)
   Genes: NCNIDKKO_02106 or NCNIDKKO_05474

124. 2',3'-cyclic-nucleotide phosphodiesterase (AMP) (periplasm) (23PDE7pp), EC 3.1.4.16
   2',3'-cyclic AMP(1-) + H2O -> 3'-AMP(2-) + hydron  (periplasm)
   Genes: NCNIDKKO_01273

125. 3'-nucleotidase (AMP) (periplasm) (3NTD7pp), EC 3.1.3.6
   3'-AMP(2-) + H2O -> adenosine + phosphate  (periplasm)
   Genes: NCNIDKKO_01273 or NCNIDKKO_01983

126. 5'-nucleotidase (IMP) (NTD11pp), EC 3.1.3.5, 3.1.3.99
   H2O + IMP(2-) -> inosine + phosphate  (periplasm)
   Genes: NCNIDKKO_02106 or NCNIDKKO_05474

127. 3',5'-cyclic-nucleotide phosphodiesterase (PDE4), EC 3.1.4.17, 3.1.4.35
   3',5'-cyclic GMP(1-) + H2O -> guanosine 5'-monophosphate(2-) + hydron  (cytosol)
   Genes: NCNIDKKO_03357

128. linear diguanylate phosphodiesterase (LDGUNPD)
   pGpG(3-) + H2O -> 2 guanosine 5'-monophosphate(2-) + hydron  (cytosol)
   Genes: NCNIDKKO_03185